Starch and sucrose metabolism - Klebsiella pneumoniae subsp. pneumoniae KPNIH10
KEGG pathway kpc00500
Organism: Klebsiella pneumoniae subsp. pneumoniae KPNIH10 (Prokaryotes > Bacteria > Enterobacteria > Klebsiella)
The steps and any description are KEGG's general ones. This genome's genes are matched to them by orthology.
Class: Metabolism > Carbohydrate metabolism

## Glycogen biosynthesis, glucose-1P => glycogen/starch (module M00854, complete in this genome)
Step 1: D-Glucose 1-phosphate => UDP-glucose. UTP + D-Glucose 1-phosphate <=> Diphosphate + UDP-glucose (R00289, EC 2.7.7.9). Catalysed by UTP--glucose-1-phosphate uridylyltransferase: KPNIH10_15745, KPNIH10_17455.
Step 2: UDP-glucose => Amylose. Reaction R00292. No gene is listed for this step.
Step 3: From the substrate of step 1: D-Glucose 1-phosphate => ADP-glucose. ATP + D-Glucose 1-phosphate <=> Diphosphate + ADP-glucose (R00948, EC 2.7.7.27). Catalysed by glucose-1-phosphate adenylyltransferase: glgC (KPNIH10_24640).
Step 4: ADP-glucose => Amylose. ADP-glucose + Amylose <=> ADP + Amylose (R02421, EC 2.4.1.21). Catalysed by starch synthase: glgA (KPNIH10_24635).
Step 5: Amylose <=> Starch (R02110, EC 2.4.1.18). Catalysed by 1,4-alpha-glucan branching enzyme: KPNIH10_24650.

## Glycogen degradation, glycogen => glucose-6P (module M00855, complete in this genome)
Step 1: Starch => D-Glucose 1-phosphate. Starch + Orthophosphate <=> Amylose + D-Glucose 1-phosphate (R02111, EC 2.4.1.1). Catalysed by glycogen phosphorylase: KPNIH10_24590, KPNIH10_24630; 4-alpha-glucanotransferase: malQ (KPNIH10_24585); pullulanase: KPNIH10_04450; glycogen debranching enzyme: KPNIH10_24645.
Step 2: D-Glucose 1-phosphate <=> D-Glucose 6-phosphate (R08639, EC 5.4.2.2). Catalysed by phosphoglucomutase: KPNIH10_07730.

## Further reactions
D-Glucose => D-Glucose 6-phosphate. ATP + D-Glucose <=> ADP + D-Glucose 6-phosphate (R00299, EC 2.7.1.2). Catalysed by glucokinase: glk (KPNIH10_18575).
alpha,alpha-Trehalose => D-Glucose. alpha,alpha-Trehalose + H2O <=> 2 D-Glucose (R00010, EC 3.2.1.28). Catalysed by alpha,alpha-trehalase: treA (KPNIH10_16275), treF (KPNIH10_25005).
D-Glucose 6-phosphate <=> D-Fructose 6-phosphate (R00771, EC 5.3.1.9). Catalysed by glucose-6-phosphate isomerase: pgi (KPNIH10_01345).
UDP-glucose + D-Glucose 6-phosphate => alpha,alpha'-Trehalose 6-phosphate. UDP-glucose + alpha-D-Glucose 6-phosphate <=> UDP + alpha,alpha'-Trehalose 6-phosphate (R02737, EC 2.4.1.15). Catalysed by trehalose 6-phosphate synthase: KPNIH10_16730.
alpha,alpha'-Trehalose 6-phosphate => D-Glucose + D-Glucose 6-phosphate. H2O + alpha,alpha'-Trehalose 6-phosphate <=> D-Glucose + D-Glucose 6-phosphate (R00837, EC 3.2.1.122, 3.2.1.93). Catalysed by trehalose-6-phosphate hydrolase: KPNIH10_02550; maltose-6'-phosphate glucosidase: KPNIH10_13045, KPNIH10_26115.
alpha,alpha'-Trehalose 6-phosphate => alpha,alpha-Trehalose. alpha,alpha'-Trehalose 6-phosphate + H2O <=> alpha,alpha-Trehalose + Orthophosphate (R02778, EC 3.1.3.12). Catalysed by trehalose 6-phosphate phosphatase: KPNIH10_16735.
alpha,alpha-Trehalose => alpha,alpha'-Trehalose 6-phosphate. alpha,alpha-Trehalose + Protein N(pi)-phospho-L-histidine <=> alpha,alpha'-Trehalose 6-phosphate + Protein histidine (R02780, EC 2.7.1.201). Catalysed by sugar PTS system EIIA component: KPNIH10_18710; trehalose PTS system EIIBC or EIIBCA component: KPNIH10_02555.
Cellobiose => D-Glucose. Cellobiose + H2O <=> 2 D-Glucose (R00306, EC 3.2.1.21). Catalysed by beta-glucosidase: KPNIH10_17730.
Cellobiose => 6-Phospho-beta-D-glucosyl-(1,4)-D-glucose. Protein N(pi)-phospho-L-histidine + Cellobiose <=> Protein histidine + 6-Phospho-beta-D-glucosyl-(1,4)-D-glucose (R11172, EC 2.7.1.205). Catalysed by cellobiose PTS system EIIA component: KPNIH10_01120, KPNIH10_10560, KPNIH10_20670, KPNIH10_25970; cellobiose PTS system EIIB component: KPNIH10_01125, KPNIH10_02535, KPNIH10_10550, KPNIH10_20660, KPNIH10_25960; cellobiose PTS system EIIC component: KPNIH10_02545, KPNIH10_03435, KPNIH10_10555, KPNIH10_20655, KPNIH10_20665, KPNIH10_21495, KPNIH10_25965.
6-Phospho-beta-D-glucosyl-(1,4)-D-glucose => D-Glucose 6-phosphate + D-Glucose. 6-Phospho-beta-D-glucosyl-(1,4)-D-glucose + H2O <=> D-Glucose + D-Glucose 6-phosphate (R00839, EC 3.2.1.86). Catalysed by 6-phospho-beta-glucosidase: KPNIH10_02540, KPNIH10_10570, KPNIH10_11110; 6-phospho-beta-glucosidase: KPNIH10_08420, KPNIH10_14520, KPNIH10_17765, KPNIH10_19000, KPNIH10_20555, KPNIH10_20640, KPNIH10_21490, KPNIH10_21905.
Cellodextrin => Cellobiose + D-Glucose. Cellodextrin + (n-2) H2O <=> (n-2) D-Glucose + Cellobiose (R02887, EC 3.2.1.21). Catalysed by beta-glucosidase: KPNIH10_17730.
Starch <=> Dextrin + Maltose (R02112, EC 3.2.1.1). Catalysed by alpha-amylase: KPNIH10_16865, malS (KPNIH10_25350); maltose alpha-D-glucosyltransferase / alpha-amylase: KPNIH10_13885.
Maltose => D-Glucose. Maltose + H2O <=> 2 D-Glucose (R00028, EC 3.2.1.20). Catalysed by alpha-glucosidase: KPNIH10_05425, KPNIH10_08450.
Maltose <=> alpha,alpha-Trehalose (R01557, EC 5.4.99.16). Catalysed by maltose alpha-D-glucosyltransferase / alpha-amylase: KPNIH10_13885.
Maltose => Maltose 6'-phosphate. Protein N(pi)-phospho-L-histidine + Maltose <=> Protein histidine + Maltose 6'-phosphate (R04111, EC 2.7.1.208). Catalysed by alpha-glucoside PTS system EIICB component: KPNIH10_13050, KPNIH10_25760, KPNIH10_26120; sugar PTS system EIIA component: KPNIH10_18710; maltose/glucose PTS system EIICB component: KPNIH10_12085.
Maltose 6'-phosphate => D-Glucose + D-Glucose 6-phosphate. H2O + Maltose 6'-phosphate <=> D-Glucose + D-Glucose 6-phosphate (R00838, EC 3.2.1.122). Catalysed by maltose-6'-phosphate glucosidase: KPNIH10_13045, KPNIH10_26115.
Maltose => D-Glucose + Amylose. Amylose + n D-Glucose <=> n Maltose (R05196, EC 2.4.1.25). Catalysed by 4-alpha-glucanotransferase: malQ.
Maltodextrin => Maltose. Maltodextrin + H2O <=> Maltose (R11262, EC 3.2.1.1). Catalysed by alpha-amylase: KPNIH10_16865, malS; maltose alpha-D-glucosyltransferase / alpha-amylase: KPNIH10_13885.
Sucrose => D-Glucose + D-Fructose. Sucrose + H2O <=> D-Fructose + D-Glucose (R00801, EC 3.2.1.20, 3.2.1.26). Catalysed by alpha-glucosidase: KPNIH10_05425, KPNIH10_08450; beta-fructofuranosidase: KPNIH10_06650, KPNIH10_21550.
D-Fructose => D-Fructose 6-phosphate. ATP + D-Fructose <=> ADP + D-Fructose 6-phosphate (R00760, EC 2.7.1.4). Catalysed by fructokinase: KPNIH10_05390, KPNIH10_06665, KPNIH10_20675.
Sucrose => Sucrose 6-phosphate. Sucrose + Protein N(pi)-phospho-L-histidine <=> Sucrose 6-phosphate + Protein histidine (R00811, EC 2.7.1.211). Catalysed by sucrose PTS system EIIBCA or EIIBC component: KPNIH10_06655.
Sucrose 6-phosphate => D-Fructose + D-Glucose 6-phosphate. Sucrose 6-phosphate + H2O <=> D-Fructose + D-Glucose 6-phosphate (R03921, EC 3.2.1.26). Catalysed by beta-fructofuranosidase: KPNIH10_06650, KPNIH10_21550.
UDP-glucose => Cellulose. UDP-glucose + Cellulose <=> UDP + Cellulose (R02889, EC 2.4.1.12). Catalysed by cellulose synthase (UDP-forming): bcsA (KPNIH10_25075), KPNIH10_25125.
beta-D-Glucoside => D-Glucose. beta-D-Glucoside + H2O <=> D-Glucose + ROH (R03527, EC 3.2.1.21). Catalysed by beta-glucosidase: KPNIH10_17730.

## Compounds on the reference map, across all species
UDP-glucose; D-Glucose; D-Fructose 6-phosphate; Sucrose; D-Glucose 6-phosphate; D-Fructose; D-Glucose 1-phosphate; Cellobiose; Maltose; Isomaltose; Starch; Dextran; GDP-glucose; ADP-glucose; CDP-glucose; beta-D-Glucose 1-phosphate; alpha,alpha'-Trehalose 6-phosphate; Amylose; Dextrin; Cellulose; beta-D-Glucoside; 1,3-beta-D-Glucan; Cyclomaltodextrin; alpha,alpha-Trehalose; alpha-D-Glucose 1,6-bisphosphate; Levanbiose; Cellodextrin; Maltodextrin; Sucrose 6'-phosphate; Maltose 6'-phosphate; (2,1-beta-D-Fructosyl)n; 6-Phospho-beta-D-glucosyl-(1,4)-D-glucose; 3-Ketosucrose; Levan; 1-alpha-D-[(1->4)-alpha-D-Glucosyl](n-1)-alpha-D-glucopyranoside; Sucrose 6-phosphate; alpha-Maltose 1-phosphate

## Modules complete in this genome
Glycogen degradation, glycogen => glucose-6P (M00855)
Glycogen biosynthesis, glucose-1P => glycogen/starch (M00854)

## Related pathways
Glycolysis / Gluconeogenesis; Amino sugar and nucleotide sugar metabolism
